Path2Models BMID000000140741: D-Glutamine and D-glutamate metabolism
Organism: Dehalococcoides sp. (strain CBDB1)
3 reactions and 8 genes.
The model assigns no subsystems; reactions are grouped by the KEGG pathway of their KEGG reaction, so a group may be only a fragment of its pathway. Arrows are two-way because the pipeline did not curate directions.

1. L-Glutamine amidohydrolase, EC 1.4.1.13, 1.4.7.1, 3.5.1.2, 3.5.1.38, 4.3.3.6, 6.3.5.4, 6.3.5.5
   H2O + L-glutamine zwitterion <-> NH4(+) + L-glutamate  (intracellular)
   Genes: cbdb_A1050 or cbdb_A1568 or MetaCyc_GJXW_275_MONOMER or MetaCyc_GJXW_916_MONOMER or MetaCyc_GJXW_37_MONOMER or MetaCyc_GJXW_970_MONOMER or MetaCyc_GJXW_971_MONOMER

2. L-glutamate:NAD+ oxidoreductase (deaminating), EC 1.4.1.2, 1.4.1.3, 1.4.1.4
   H2O + NAD(+) + L-glutamate <-> H(+) + NADH(2-) + NH4(+) + 2-oxoglutarate  (intracellular)
   Genes: cbdb_A46

3. L-Glutamate:NADP+ oxidoreductase (deaminating), EC 1.4.1.13, 1.4.1.2, 1.4.1.3, 1.4.1.4
   H2O + NADP(+) + L-glutamate <-> H(+) + NH4(+) + 2-oxoglutarate + NADPH  (intracellular)
   Genes: cbdb_A46 or MetaCyc_GJXW_916_MONOMER or MetaCyc_GJXW_37_MONOMER

Genes: cbdb_A1050, cbdb_A1568, MetaCyc_GJXW_275_MONOMER, MetaCyc_GJXW_916_MONOMER, MetaCyc_GJXW_37_MONOMER, MetaCyc_GJXW_970_MONOMER, MetaCyc_GJXW_971_MONOMER, cbdb_A46